One subsystem of Path2Models BMID000000141224, a genome-scale metabolic model of Sinorhizobium medicae (strain WSM419): 13 reactions and 22 genes.
The model assigns no subsystems; reactions are grouped by the KEGG pathway of their KEGG reaction, so a group may be only a fragment of its pathway. Arrows are two-way because the pipeline did not curate directions.

reaction | equation | compartment | EC | gene rule | PMID
ATP:FMN adenylyltransferase | H(+) + ATP + flavin mononucleotide <=> diphosphate(3-) + FAD | intracellular | 2.7.7.2 | Smed_0411 or MetaCyc_GJAL_418_MONOMER | -
GTP 7,8-8,9-dihydrolase (diphosphate-forming) | 3 H2O + GTP <=> 2 H(+) + diphosphate(3-) + formate + 2,5-diamino-4-hydroxy-6-(5-phosphonatoribosylamino)pyrimidine(3-) | intracellular | 3.5.4.25 | Smed_0516 or MetaCyc_GJAL_523_MONOMER | -
2,5-Diamino-6-hydroxy-4-(5-phosphoribosylamino)-pyrimidine 2-aminohydrolase | H(+) + H2O + 2,5-diamino-4-hydroxy-6-(5-phosphonatoribosylamino)pyrimidine(3-) <=> NH4(+) + 5-amino-6-(5-phospho-D-ribosylamino)uracil | intracellular | 3.5.4.26 | Smed_0818 or MetaCyc_GJAL_828_MONOMER | -
5-amino-6-(5-phosphoribitylamino)uracil:NADP+ 1'-oxidoreductase | H(+) + 5-amino-6-(5-phospho-D-ribosylamino)uracil + NADPH <=> 5-amino-6-(5-phospho-D-ribitylamino)uracil + NADP(+) | intracellular | 1.1.1.193 | Smed_0818 or MetaCyc_GJAL_828_MONOMER | -
R07280 | 5-amino-6-(D-ribitylamino)uracil + phosphate <=> 5-amino-6-(5-phospho-D-ribitylamino)uracil + H2O | intracellular | 3.1.3.- | - | -
FMNH2:NADP+ oxidoreductase | 2 H(+) + flavin mononucleotide + NADPH <=> FMNH2 + NADP(+) | intracellular | 1.5.1.-, 1.5.1.29, 1.5.1.38, 1.5.1.39 | Smed_4212 or MetaCyc_GJAL_4273_MONOMER or MetaCyc_GJAL_1577_MONOMER or MetaCyc_GJAL_2437_MONOMER | -
R09083 | 5,6-dimethylbenzimidazole + H2O + D-erythrose 4-phosphate(2-) <=> FMNH2 + dioxygen | intracellular | 1.14.99.40 | Smed_1562 | -
FMNH2:NAD+ oxidoreductase | 2 H(+) + NADH(2-) + flavin mononucleotide <=> FMNH2 + NAD(+) | intracellular | 1.5.1.-, 1.5.1.29, 1.5.1.39, 1.5.1.41, 1.5.1.42 | Smed_4212 or MetaCyc_GJAL_5527_MONOMER or MetaCyc_GJAL_6390_MONOMER or MetaCyc_GJAL_4949_MONOMER or MetaCyc_GJAL_1266_MONOMER or MetaCyc_GJAL_1306_MONOMER | -
D-ribulose 5-phosphate formate-lyase (L-3,4-dihydroxybutan-2-one 4-phosphate-forming) | H(+) + 1-deoxy-L-glycero-tetrulose 4-phosphate + formate <=> D-ribulose 5-phosphate(2-) | intracellular | 4.1.99.12 | Smed_0516 or MetaCyc_GJAL_523_MONOMER | -
ATP:riboflavin 5'-phosphotransferase | H(+) + flavin mononucleotide + ADP <=> riboflavin + ATP | intracellular | 2.7.1.26 | Smed_0411 or MetaCyc_GJAL_418_MONOMER | -
6,7-Dimethyl-8-(1-D-ribityl)lumazine:6,7-dimethyl-8-(1-D-ribityl)lumazine 2,3-butanediyltransferase | H(+) + riboflavin + 5-amino-6-(D-ribitylamino)uracil <=> H(+) + 2 6,7-dimethyl-8-(1-D-ribityl)lumazine | intracellular | 2.5.1.9 | Smed_0819 or MetaCyc_GJAL_2171_MONOMER or MetaCyc_GJAL_829_MONOMER or MetaCyc_GJAL_831_MONOMER | -
5-amino-6-(D-ribitylamino)uracil butanedionetransferase | H(+) + 6,7-dimethyl-8-(1-D-ribityl)lumazine + 2 H2O + phosphate <=> H(+) + 1-deoxy-L-glycero-tetrulose 4-phosphate + 5-amino-6-(D-ribitylamino)uracil | intracellular | 2.5.1.78, 2.5.1.9 | Smed_0821 or Smed_2138 or MetaCyc_GJAL_831_MONOMER | -
CTP:riboflavin 5'-phosphotransferase | H(+) + CDP + flavin mononucleotide <=> riboflavin + CTP(3-) | intracellular | 2.7.1.161 | Smed_0411 | -

Genes: Smed_0516, MetaCyc_GJAL_523_MONOMER, Smed_0411, MetaCyc_GJAL_418_MONOMER, Smed_0818, MetaCyc_GJAL_828_MONOMER, Smed_0821, Smed_2138, MetaCyc_GJAL_831_MONOMER, Smed_0819, MetaCyc_GJAL_2171_MONOMER, MetaCyc_GJAL_829_MONOMER, Smed_4212, MetaCyc_GJAL_4273_MONOMER, MetaCyc_GJAL_1577_MONOMER, MetaCyc_GJAL_2437_MONOMER, Smed_1562, MetaCyc_GJAL_5527_MONOMER, MetaCyc_GJAL_6390_MONOMER, MetaCyc_GJAL_4949_MONOMER, MetaCyc_GJAL_1266_MONOMER, MetaCyc_GJAL_1306_MONOMER

Subsystem: Riboflavin metabolism